Fatty acid ester pathway in Saccharomyces cerevisiae S288C
Subsystem of Model Exported from COBRA Toolbox (hongzhonglu/yeast_GEM_multi_omics_analysis), a genome-scale metabolic model of Saccharomyces cerevisiae S288C. It holds 25 reactions and 25 genes.

1. alcohol acyltransferase (hexanoyl-CoA) (r_4629)
   ethanol + hexanoyl-CoA ⇌ coenzyme A + ethyl hexanoate  (cytoplasm)
   Genes: EHT1 or EEB1
   Note: added for FA ester pathways (PR #190)

2. alcohol acyltransferase (octanoyl-CoA) (r_4630)
   ethanol + octanoyl-CoA ⇌ coenzyme A + ethyl octanoate  (cytoplasm)
   Genes: EHT1 or EEB1
   Note: added for FA ester pathways (PR #190)

3. alcohol acyltransferase (butyryl-CoA) (r_4631)
   ethanol + butanoyl-CoA ⇌ coenzyme A + ethyl butanoate  (cytoplasm)
   Genes: EHT1 or EEB1
   Note: added for FA ester pathways (PR #190)

4. alcohol acetyltransferase (hexanol) (r_4632)
   acetyl-CoA + hexanol ⇌ coenzyme A + hexyl acetate  (cytoplasm)
   Genes: ATF2 or ATF1 or EAT1
   Note: added for FA ester pathways (PR #190)

5. alcohol acyltransferase (decanoyl-CoA) (r_4633)
   ethanol + decanoyl-CoA ⇌ coenzyme A + ethyl decanoate  (cytoplasm)
   Genes: EHT1 or EEB1
   Note: added for FA ester pathways (PR #190)

6. pyruvate decarboxylase (aldedyde-forming) (r_4651)
   2-oxobutanoate + H+ → carbon dioxide + propanal  (cytoplasm)
   Genes: PDC6 or PDC1 or PDC5
   Note: added for FA ester pathways (PR #190)

7. aldehyde dehydrogenase (1-propanol, NAD) (r_4652)
   H+ + NADH + propanal → NAD + propanol  (cytoplasm)
   Genes: ADH5 or SFA1 or ADH1
   Note: added for FA ester pathways (PR #190)

8. alcohol acetyltransferase (propanol) (r_4693)
   acetyl-CoA + propanol → coenzyme A + propyl acetate  (cytoplasm)
   Genes: ATF2 or ATF1 or EAT1
   Note: added for FA ester pathways (PR #190)

9. aldehyde dehydrogenase (1-propanol, NADP) (r_4654)
   H+ + NADPH + propanal → NADP(+) + propanol  (cytoplasm)
   Genes: ADH7 or YPR1 or ADH6
   Note: added for FA ester pathways (PR #190)

10. aldehyde dehydrogenase (r_4678)
   H2O + NAD + propanal ⇌ H+ + NADH + propionate  (cytoplasm)
   Genes: ALD2 or ALD3 or ALD4
   Note: added for FA ester pathways (PR #190)

11. aldehyde dehydrogenase (1-propanol, NAD) (r_4653)
   H+ + NADH + propanal → NAD + propanol  (cytoplasm)
   Genes: ADH4 or ADH3
   Note: added for FA ester pathways (PR #190)

12. 2-oxo acid decarboxylase (r_4660)
   4-methylthio-2-oxobutanoate + H+ ⇌ carbon dioxide + methional  (cytoplasm)
   Genes: ARO9
   Note: added for FA ester pathways (PR #190)

13. aldehyde dehydrogenase (methionol, NAD) (r_4661)
   H+ + NADH + methional → NAD + methionol  (cytoplasm)
   Genes: ADH5 or SFA1 or ADH1
   Note: added for FA ester pathways (PR #190)

14. alcohol acetyltransferase (methionol) (r_4690)
   acetyl-CoA + methionol → coenzyme A + methionyl acetate  (cytoplasm)
   Genes: ATF2 or ATF1 or EAT1
   Note: added for FA ester pathways (PR #190)

15. aldehyde dehydrogenase (methionol, NADP) (r_4663)
   H+ + NADPH + methional → NADP(+) + methionol  (cytoplasm)
   Genes: ADH7 or YPR1 or ADH6
   Note: added for FA ester pathways (PR #190)

16. aldehyde dehydrogenase (methionol, NAD) (r_4662)
   H+ + NADH + methional → NAD + methionol  (cytoplasm)
   Genes: ADH4 or ADH3
   Note: added for FA ester pathways (PR #190)

17. pyruvate decarboxylase (hydroxy-phenyl) (r_4669)
   3-(4-hydroxyphenyl)pyruvate + H+ → carbon dioxide + (4-hydroxyphenyl)acetaldehyde  (cytoplasm)
   Genes: PDC6 or PDC1 or PDC5
   Note: added for FA ester pathways (PR #190)

18. aldehyde dehydrogenase (tyrosol, NAD) (r_4670)
   H+ + NADH + (4-hydroxyphenyl)acetaldehyde → NAD + tyrosol  (cytoplasm)
   Genes: ADH5 or SFA1 or ADH1
   Note: added for FA ester pathways (PR #190)

19. alcohol acetyltransferase (tyrosol) (r_4687)
   acetyl-CoA + tyrosol → coenzyme A + tyrosyl acetate  (cytoplasm)
   Genes: ATF2 or ATF1 or EAT1
   Note: added for FA ester pathways (PR #190)

20. aldehyde dehydrogenase (tyrosol, NADP) (r_4672)
   H+ + NADPH + (4-hydroxyphenyl)acetaldehyde → NADP(+) + tyrosol  (cytoplasm)
   Genes: ADH7 or YPR1 or ADH6
   Note: added for FA ester pathways (PR #190)

21. aldehyde dehydrogenase (tyrosol, NAD) (r_4671)
   H+ + NADH + (4-hydroxyphenyl)acetaldehyde → NAD + tyrosol  (cytoplasm)
   Genes: ADH4 or ADH3
   Note: added for FA ester pathways (PR #190)

22. short-chain-fatty-acid-CoA ligase (propionate) (r_4679)
   ATP + coenzyme A + propionate ⇌ AMP + diphosphate + propionyl-CoA  (cytoplasm)
   Genes: FAA1 or FAA2 or FAA3 or FAA4
   Note: added for FA ester pathways (PR #190)

23. alcohol acyltransferase (propionyl-CoA) (r_4680)
   ethanol + propionyl-CoA ⇌ coenzyme A + ethyl propionate  (cytoplasm)
   Genes: EHT1 or EEB1
   Note: added for FA ester pathways (PR #190)

24. isobutyraldehyde dehydrogenase, c (r_4718)
   H2O + isobutyraldehyde + NAD ⇌ 2 H+ + NADH + isobutyrate  (cytoplasm)
   Genes: ALD4 or ALD6
   Note: Volatile esters and polyphosphate curation (PR #337)

25. 2-methylbutanal dehydrogenase, c (r_4719)
   2-methylbutanal + H2O + NAD ⇌ 2 H+ + NADH + 2-methylbutyrate  (cytoplasm)
   Genes: ALD4 or ALD6
   Note: Volatile esters and polyphosphate curation (PR #337)